EMBL GEMs Campylobacter hominis ATCC BAA 381: Lipopolysaccharide Biosynthesis / Recycling
Organism: Campylobacter hominis ATCC BAA 381
14 reactions and 7 genes.
The model file names no subsystems; reactions are grouped by the subsystem or pathway that their identifiers have in BiGG, VMH, KEGG or MetaCyc, so a group may be only a fragment of its pathway.

reaction | equation | compartment | EC | gene rule | PMID
3-deoxy -D-manno-octulosonic -acid 8-phosphate synthase | D-Arabinose 5-phosphate + H2O + Phosphoenolpyruvate → 3-Deoxy-D-manno-octulosonate 8-phosphate + Phosphate | cytosol | 2.5.1.55 | WP_011991523.1 | -
3-deoxy-manno-octulosonate-8-phosphatase | H2O + 3-Deoxy-D-manno-octulosonate 8-phosphate → 3-Deoxy-D-manno-2-octulosonate + Phosphate | cytosol | 3.1.3.45 | WP_012108188.1 | -
UDP-N-acetylglucosamine acyltransferase | (R)-3-Hydroxytetradecanoyl-[acyl-carrier protein] + UDP-N-acetyl-D-glucosamine ⇌ Acyl carrier protein + UDP-3-O-(3-hydroxytetradecanoyl)-N-acetylglucosamine | cytosol | 2.3.1.129 | WP_012109206.1 | -
UDP-3-O-acetylglucosamine deacetylase | H2O + UDP-3-O-(3-hydroxytetradecanoyl)-N-acetylglucosamine → Acetate + UDP-3-O-(3-hydroxytetradecanoyl)-D-glucosamine | cytosol | 3.5.1.108 | - | -
UDP-3-O-(3-hydroxymyristoyl)glucosamine acyltransferase | (R)-3-Hydroxytetradecanoyl-[acyl-carrier protein] + UDP-3-O-(3-hydroxytetradecanoyl)-D-glucosamine → Acyl carrier protein + H+ + UDP-2,3-bis(3-hydroxytetradecanoyl)glucosamine | cytosol | 2.3.1.191 | - | -
Lipid A disaccaride synthase | 2,3-Bis(3-hydroxytetradecanoyl)-beta-D-glucosaminyl 1-phosphate + UDP-2,3-bis(3-hydroxytetradecanoyl)glucosamine → H+ + Lipid A Disaccharide + UDP | cytosol | 2.4.1.182 | - | -
Tetraacyldisaccharide 4'kinase | ATP + Lipid A Disaccharide → ADP + H+ + 2,3,2'3'-Tetrakis(beta-hydroxymyristoyl)-D-glucosaminyl-1,6-beta-D-glucosamine 1,4'-bisphosphate | cytosol | 2.7.1.130 | WP_012108880.1 | -
3-deoxy-D-manno-octulosonic acid transferase | CMP-3-deoxy-D-manno-octulosonate + 2,3,2'3'-Tetrakis(beta-hydroxymyristoyl)-D-glucosaminyl-1,6-beta-D-glucosamine 1,4'-bisphosphate → CMP + H+ + KDO-lipid IV(A) | cytosol | 2.4.99.12 | - | -
3-deoxy-D-manno-octulosonic acid transferase | CMP-3-deoxy-D-manno-octulosonate + KDO-lipid IV(A) → CMP + H+ + KDO(2)-lipid IV(A) | cytosol | 2.4.99.13 | - | -
Endotoxin Synthesis (lauroyl transferase) | Dodecanoyl-ACP (n-C12:0ACP) + KDO(2)-lipid IV(A) → Acyl carrier protein + KDO(2)-lipid IV(A) with laurate | cytosol | 2.3.1.241 | WP_012108524.1 | -
Endotoxin Synthesis (myristoyl transferase) | KDO(2)-lipid IV(A) with laurate + Myristoyl-ACP (n-C14:0ACP) → Acyl carrier protein + KDO(2)-lipid (A) | cytosol | 2.3.1.243 | - | -
Lipid A transport via ABC system (periplasm) | ATP [cytosol] + H2O [cytosol] + KDO(2)-lipid (A) [cytosol] → ADP [cytosol] + H+ [cytosol] + Phosphate [cytosol] + KDO(2)-lipid (A) [periplasm] | several | - | WP_012108455.1 or WP_012109288.1 | -
Lipid A transport via ABC system (periplasm to extracellular) | ATP [cytosol] + H2O [cytosol] + KDO(2)-lipid (A) [periplasm] → ADP [cytosol] + H+ [cytosol] + Phosphate [cytosol] + KDO(2)-lipid (A) [extracellular space] | several | - | - | -
UDP-sugar hydrolase | H2O + UDP-2,3-bis(3-hydroxytetradecanoyl)glucosamine → 2 H+ + 2,3-Bis(3-hydroxytetradecanoyl)-beta-D-glucosaminyl 1-phosphate + UMP | cytosol | 3.6.1.54 | - | -

Genes: WP_012108524.1, WP_012108188.1, WP_011991523.1, WP_012108455.1, WP_012109288.1, WP_012108880.1, WP_012109206.1